KBase model GCF_000009745.1: Pyruvate metabolism
Organism: Vibrio vulnificus YJ016
14 reactions and 23 genes.
The model file names no subsystems; reactions are grouped by the subsystem or pathway that their identifiers have in BiGG, VMH, KEGG or MetaCyc, so a group may be only a fragment of its pathway.

1. phosphate:oxaloacetate carboxy-lyase (adding phosphate;phosphoenolpyruvate-forming) (rxn00251_c0), EC 4.1.1.31
   Phosphate + Oxaloacetate + H+ <=> H2O + CO2 + Phosphoenolpyruvate  (cytosol)
   Genes: BJE04_RS14460

2. oxaloacetate carboxy-lyase (pyruvate-forming) (rxn00162_c0), EC 1.1.1.38, 1.1.1.40, 4.1.1.112
   Oxaloacetate + H+ => CO2 + Pyruvate  (cytosol)
   Genes: BJE04_RS13325 or BJE04_RS13320 or BJE04_RS13315

3. (R)-Lactate:ferricytochrome-c 2-oxidoreductase (rxn00146_c0), EC 1.1.2.4
   2 Cytochrome c3+ + D-Lactate <=> Pyruvate + 2 H+ + 2 Cytochrome c2+  (cytosol)
   Genes: BJE04_RS10380

4. ATP:pyruvate,water phosphotransferase (rxn00147_c0), EC 2.7.9.2
   H2O + ATP + Pyruvate => Phosphate + AMP + Phosphoenolpyruvate + 3 H+  (cytosol)
   Genes: BJE04_RS18230

5. (R)-Lactate:NAD+ oxidoreductase (rxn00500_c0), EC 1.1.1.28
   NAD + D-Lactate <=> NADH + Pyruvate + H+  (cytosol)
   Genes: BJE04_RS10380

6. (S)-Lactate:ferricytochrome-c 2-oxidoreductase (rxn00145_c0), EC 1.1.2.3
   2 Cytochrome c3+ + L-Lactate <=> Pyruvate + 2 H+ + 2 Cytochrome c2+  (cytosol)
   Genes: BJE04_RS17115

7. Acetyl-CoA:formate C-acetyltransferase (rxn00157_c0), EC 2.3.1.54
   Acetyl-CoA + Formate <=> CoA + Pyruvate  (cytosol)
   Genes: (BJE04_RS03380 and BJE04_RS11190) or BJE04_RS11205

8. (S)-lactaldehyde:NAD+ oxidoreductase (rxn01053_c0), EC 1.2.1.-, 1.2.1.21, 1.2.1.22
   H2O + NAD + L-Lactaldehyde <=> NADH + 2 H+ + L-Lactate  (cytosol)
   Genes: BJE04_RS10385

9. Acetyl phosphate phosphohydrolase (rxn00227_c0), EC 3.6.1.7
   H2O + Acetylphosphate => Phosphate + Acetate + H+  (cytosol)
   Genes: BJE04_RS07695

10. (R)-S-Lactoylglutathione hydrolase (rxn01274_c0), EC 3.1.2.6
   H2O + (R)-S-Lactoylglutathione => GSH + H+ + D-Lactate  (cytosol)
   Genes: BJE04_RS01040 and BJE04_RS12075

11. (R)-S-Lactoylglutathione methylglyoxal-lyase (isomerizing) (rxn01834_c0), EC 4.4.1.5
   (R)-S-Lactoylglutathione <=> GSH + 2-Oxopropanal  (cytosol)
   Genes: BJE04_RS21110 and BJE04_RS16290 and BJE04_RS11445 and BJE04_RS01055 and BJE04_RS05970

12. acetyl-CoA:glyoxylate C-acetyltransferase (thioester-hydrolysing, carboxymethyl-forming) (rxn00330_c0), EC 2.3.3.9, 4.1.3.2
   H2O + Acetyl-CoA + Glyoxalate => CoA + H+ + L-Malate  (cytosol)
   Genes: BJE04_RS03825

13. (S)-malate:NAD+ oxidoreductase (decarboxylating) (rxn00159_c0), EC 1.1.1.38, 1.1.1.39
   NAD + L-Malate => NADH + CO2 + Pyruvate  (cytosol)
   Genes: BJE04_RS07285 and BJE04_RS10710

14. (S)-Malate:NADP+ oxidoreductase(oxaloacetate-decarboxylating) (rxn00161_c0), EC 1.1.1.40
   NADP + L-Malate => NADPH + CO2 + Pyruvate  (cytosol)
   Genes: BJE04_RS14490